spermidine biosynthesis I in an organism or community that the file does not name
Subsystem of BL7 (wtscott31/megasphaera-mjr8396c-gem), a genome-scale metabolic model of an organism or community that the file does not name. It holds 4 reactions and 2 genes.

1. S-adenosyl-L-methionine carboxy-lyase [(5-deoxy-5-adenosyl)(3-aminopropyl)methylsulfonium-forming] (rxn00127_c0), EC 4.1.1.50
   H+ + S-Adenosyl-L-methionine => CO2 + S-Adenosylmethioninamine  (cytosol)
   Genes: APHX01000086_1_11

2. S-Adenosylmethioninamine:putrescine 3-aminopropyltransferase (rxn01406_c0), EC 2.5.1.16
   S-Adenosylmethioninamine + Putrescine <=> H+ + 5-Methylthioadenosine + Spermidine  (cytosol)
   Genes: APHX01000012_1_9

3. S-adenosylmethioninamine:spermidine 3-aminopropyltransferase (rxn02061_c0), EC 2.5.1.16
   S-Adenosylmethioninamine + Spermidine <=> H+ + 5-Methylthioadenosine + Spermine  (cytosol)

4. S-adenosylmethioninamine:cadaverine 3-aminopropyltransferase (rxn12049_c0), EC 2.5.1.16
   S-Adenosylmethioninamine + Cadaverine <=> H+ + 5-Methylthioadenosine + Aminopropylcadaverine  (cytosol)
   Genes: APHX01000012_1_9